One subsystem of L_lactis_NZ9000 (DriesClose/Validation-PaRMMoSaHN), a genome-scale metabolic model of an organism or community that the file does not name: 50 reactions and 24 genes.

1. ATP phosphohydrolase (protein-secreting), EC 7.1.2.2, 3.6.3.14
   H2O + ATP -> Phosphate + H+ + ADP  (cytosol)
   Genes: (KDHFCO_10065 and KDHFCO_10075) or KDHFCO_01420 or KDHFCO_01425 or KDHFCO_01725 or KDHFCO_01730 or KDHFCO_06260 or KDHFCO_06265 or KDHFCO_06510 or KDHFCO_08035 or KDHFCO_08250 or KDHFCO_08415 or KDHFCO_09605 or KDHFCO_09810 or KDHFCO_09815 or KDHFCO_10050 or KDHFCO_10265

2. NAD+ phosphohydrolase, EC 3.6.1.23, 3.6.1.9, 3.6.1.19
   H2O + NAD -> 2 H+ + AMP + Nicotinamide ribonucleotide  (cytosol)
   Genes: KDHFCO_01010

3. ATP:2'-deoxy-5-hydroxymethylcytidine-5'-diphosphate phosphotransferase, EC 2.7.4.6
   ATP + 2'-Deoxy-5-hydroxymethylcytidine-5'-diphosphate <-> ADP + 2'-Deoxy-5-hydroxymethylcytidine-5'-triphosphate  (cytosol)
   Genes: KDHFCO_12245

4. ATP:UDP phosphotransferase, EC 2.7.4.6
   ATP + UDP <-> ADP + UTP  (cytosol)
   Genes: KDHFCO_12245

5. UTP phosphohydrolase, EC 3.6.1.15
   H2O + UTP -> Phosphate + H+ + UDP  (cytosol)
   Genes: KDHFCO_08035

6. Uridine triphosphate pyrophosphohydrolase, EC 3.6.1.23, 3.6.1.9, 3.6.1.19
   H2O + UTP -> PPi + 2 H+ + UMP  (cytosol)
   Genes: KDHFCO_01010

7. FAD nucleotidohydrolase, EC 3.6.1.23, 3.6.1.9, 3.6.1.19
   H2O + FAD -> 2 H+ + AMP + FMN  (cytosol)
   Genes: KDHFCO_01010

8. TMDSf, EC 2.1.1.45
   5-10-Methylenetetrahydrofolate + dUMP + FMNH2 <-> H+ + FMN + Tetrahydrofolate + dTMP  (cytosol)
   Genes: KDHFCO_05035

9. ATP:dTMP phosphotransferase, EC 2.7.4.12, 2.7.4.13, 2.7.4.9
   H+ + ATP + dTMP <-> ADP + dTDP  (cytosol)
   Genes: KDHFCO_02175 or KDHFCO_11165

10. ATP:dTDP phosphotransferase, EC 2.7.4.6
   ATP + dTDP <-> ADP + TTP  (cytosol)
   Genes: KDHFCO_12245

11. NUCLEOSIDE-TRIPHOSPHATASE-RXN, EC 3.6.1.15
   H2O + TTP -> Phosphate + H+ + dTDP  (cytosol)
   Genes: KDHFCO_08035

12. UDP-glucose glucophosphohydrolase, EC 3.6.1.23, 3.6.1.9, 3.6.1.19
   H2O + UDP-glucose -> 2 H+ + UMP + Glucose-1-phosphate  (cytosol)
   Genes: KDHFCO_01010

13. ATP:GDP phosphotransferase, EC 2.7.4.6
   ATP + GDP <-> ADP + GTP  (cytosol)
   Genes: KDHFCO_12245

14. GTP phosphohydrolase (vesicle-releasing), EC 3.6.1.15
   H2O + GTP -> Phosphate + H+ + GDP  (cytosol)
   Genes: KDHFCO_08035

15. GTP diphosphohydrolase (diphosphate-forming), EC 3.6.1.23, 3.6.1.9, 3.6.1.19
   H2O + GTP -> PPi + 2 H+ + GMP  (cytosol)
   Genes: KDHFCO_01010

16. 3'-phosphoadenylyl-sulfate sulfohydrolase, EC 3.6.1.23, 3.6.1.9, 3.6.1.19
   H2O + 3-phosphoadenylylsulfate -> 2 H+ + Adenosine 3-5-bisphosphate + Sulfate  (cytosol)
   Genes: KDHFCO_01010

17. Thiamin diphosphate phosphohydrolase, EC 3.6.1.15
   H2O + TPP -> Phosphate + 2 H+ + Thiamine phosphate  (cytosol)
   Genes: KDHFCO_08035

18. XTP pyrophosphohydrolase, EC 3.6.1.23, 3.6.1.9, 3.6.1.19
   H2O + XTP -> PPi + 2 H+ + XMP  (cytosol)
   Genes: KDHFCO_01010

19. Deamino-NAD+ nucleotidohydrolase, EC 3.6.1.23, 3.6.1.9, 3.6.1.19
   H2O + Deamido-NAD -> 2 H+ + AMP + Nicotinate ribonucleotide  (cytosol)
   Genes: KDHFCO_01010

20. Dephospho-CoA nucleotidohydrolase, EC 3.6.1.23, 3.6.1.9, 3.6.1.19
   H2O + Dephospho-CoA -> 2 H+ + AMP + Phosphopantetheine  (cytosol)
   Genes: KDHFCO_01010

21. Dinucleotide nucleotidohydrolase, EC 3.6.1.23, 3.6.1.9, 3.6.1.19
   H2O + Dinucleotide -> 2 Mononucleotide  (cytosol)
   Genes: KDHFCO_01010

22. nucleoside-triphosphatase (XTP), EC 3.6.1.15
   H2O + XTP -> Phosphate + H+ + XDP  (cytosol)
   Genes: KDHFCO_08035

23. inosine triphosphate pyrophosphatase, EC 3.6.1.23, 3.6.1.9, 3.6.1.19
   H2O + 6-Thioinosine-5'-triphosphate -> PPi + H+ + 6-Thioinosine 5'-monophosphate  (cytosol)
   Genes: KDHFCO_01010

24. ATP:nucleoside-diphosphate phosphotransferase, EC 2.7.4.6
   ATP + NDP <-> ADP + NTP  (cytosol)
   Genes: KDHFCO_12245

25. NTP phosphohydrolase, EC 3.6.1.15
   H2O + NTP -> Phosphate + H+ + NDP  (cytosol)
   Genes: KDHFCO_08035

26. CTP phosphohydrolase, EC 3.6.1.15
   H2O + CTP -> Phosphate + H+ + CDP  (cytosol)
   Genes: KDHFCO_08035

27. ATP:CDP phosphotransferase, EC 2.7.4.6
   ATP + CDP <-> ADP + CTP  (cytosol)
   Genes: KDHFCO_12245

28. 2'-Deoxycytidine diphosphate:oxidized-thioredoxin 2'-oxidoreductase, EC 1.17.4.1
   CDP + trdrd -> H2O + dCDP + trdox  (cytosol)
   Genes: KDHFCO_08005 and KDHFCO_08010

29. ATP:dCDP phosphotransferase, EC 2.7.4.6
   ATP + dCDP <-> ADP + dCTP  (cytosol)
   Genes: KDHFCO_12245

30. nucleoside triphosphate phosphohydrolase, EC 3.6.1.15
   H2O + dCTP -> Phosphate + H+ + dCDP  (cytosol)
   Genes: KDHFCO_08035

31. 2'-Deoxyribonucleoside diphosphate:oxidized-thioredoxin 2'-oxidoreductase, EC 1.17.4.1
   H2O + trdox + 2'-Deoxyribonucleoside diphosphate <-> trdrd + Ribonucleoside diphosphate  (cytosol)
   Genes: KDHFCO_08005 and KDHFCO_08010

32. 2'-Deoxyadenosine 5'-diphosphate:oxidized-thioredoxin 2'-oxidoreductase, EC 1.17.4.1
   ADP + trdrd -> H2O + dADP + trdox  (cytosol)
   Genes: KDHFCO_08005 and KDHFCO_08010

33. ATP:dADP phosphotransferase, EC 2.7.4.6
   ATP + dADP <-> ADP + dATP  (cytosol)
   Genes: KDHFCO_12245

34. nucleoside triphosphate phosphohydrolase, EC 3.6.1.15
   H2O + dATP -> Phosphate + H+ + dADP  (cytosol)
   Genes: KDHFCO_08035

35. 2'-Deoxyguanosine 5'-diphosphate:oxidized-thioredoxin 2'-oxidoreductase, EC 1.17.4.1
   GDP + trdrd -> H2O + dGDP + trdox  (cytosol)
   Genes: KDHFCO_08005 and KDHFCO_08010

36. ATP:dGDP phosphotransferase, EC 2.7.4.6
   ATP + dGDP <-> ADP + dGTP  (cytosol)
   Genes: KDHFCO_12245

37. 2'-Deoxyguanosine 5'-triphosphate diphosphohydrolase, EC 3.6.1.23, 3.6.1.9, 3.6.1.19
   H2O + dGTP -> PPi + 2 H+ + dGMP  (cytosol)
   Genes: KDHFCO_01010

38. nucleoside triphosphate phosphohydrolase, EC 3.6.1.15
   H2O + dGTP -> Phosphate + H+ + dGDP  (cytosol)
   Genes: KDHFCO_08035

39. 2'-Deoxyuridine 5'-diphosphate:oxidized-thioredoxin 2'-oxidoreductase, EC 1.17.4.1
   UDP + trdrd -> H2O + dUDP + trdox  (cytosol)
   Genes: KDHFCO_08005 and KDHFCO_08010

40. ATP:dUMP phosphotransferase, EC 2.7.4.12, 2.7.4.13, 2.7.4.9
   H+ + ATP + dUMP <-> ADP + dUDP  (cytosol)
   Genes: KDHFCO_02175

41. ATP:dUDP phosphotransferase, EC 2.7.4.6
   ATP + dUDP <-> ADP + dUTP  (cytosol)
   Genes: KDHFCO_12245

42. dUTP nucleotidohydrolase, EC 3.6.1.23, 3.6.1.9, 3.6.1.19
   H2O + dUTP -> PPi + 2 H+ + dUMP  (cytosol)
   Genes: KDHFCO_01010

43. 5,10-Methylenetetrahydrofolate:dUMP C-methyltransferase, EC 2.1.1.45
   5-10-Methylenetetrahydrofolate + dUMP -> Dihydrofolate + dTMP  (cytosol)
   Genes: KDHFCO_05035

44. dUTP nucleotidohydrolase, EC 3.6.1.15
   H2O + dUTP -> Phosphate + H+ + dUDP  (cytosol)
   Genes: KDHFCO_08035

45. ITP phosphohydrolase, EC 3.6.1.15
   H2O + ITP -> Phosphate + H+ + IDP  (cytosol)
   Genes: KDHFCO_08035

46. ATP:IDP phosphotransferase, EC 2.7.4.6
   ATP + IDP <-> ADP + ITP  (cytosol)
   Genes: KDHFCO_12245

47. Inosine 5'-triphosphate pyrophosphohydrolase, EC 3.6.1.23, 3.6.1.9, 3.6.1.19
   H2O + ITP -> PPi + 2 H+ + IMP  (cytosol)
   Genes: KDHFCO_01010

48. ATP:dIDP phosphotransferase, EC 2.7.4.6
   ATP + dIDP <-> ADP + dITP  (cytosol)
   Genes: KDHFCO_12245

49. 2'-Deoxyinosine-5'-triphosphate pyrophosphohydrolase, EC 3.6.1.23, 3.6.1.9, 3.6.1.19
   H2O + dITP -> PPi + 2 H+ + dIMP  (cytosol)
   Genes: KDHFCO_01010

50. nucleoside-triphosphatase (dITP), EC 3.6.1.15
   H2O + dITP -> Phosphate + H+ + dIDP  (cytosol)
   Genes: KDHFCO_08035

Genes: KDHFCO_10065, KDHFCO_10075, KDHFCO_01420, KDHFCO_01425, KDHFCO_01725, KDHFCO_01730, KDHFCO_06260, KDHFCO_06265, KDHFCO_06510, KDHFCO_08035, KDHFCO_08250, KDHFCO_08415, KDHFCO_09605, KDHFCO_09810, KDHFCO_09815, KDHFCO_10050, KDHFCO_10265, KDHFCO_01010, KDHFCO_12245, KDHFCO_02175, KDHFCO_11165, KDHFCO_05035, KDHFCO_08005, KDHFCO_08010

Subsystem: pyrimidine deoxyribonucleotides de novo biosynthesis I